AGORA 1.03 Lactobacillus delbrueckii subsp. bulgaricus ATCC BAA-365: Cell wall biosynthesis
Organism: Lactobacillus delbrueckii subsp. bulgaricus ATCC BAA-365
61 reactions and 22 genes.

reaction | equation | compartment | EC | gene rule | PMID
CDP-glycerol polyglycerophosphate glycerophosphotransferase | N-Acetyl-beta-D-mannosaminyl-1,4-N-acetyl-D- glucosaminyldiphosphoundecaprenol + 45 CDPglycerol <-> 45 CMP + 45 H+ + Prenol-45n teichoic acid | cytosol | - | 321956.5.peg.354 | -
D-alanine-polyphosphoribitol ligase | 45 D-alanine + 45 ATP + Prenol-45n teichoic acid -> 45 AMP + 45 H2O + 45 Diphosphate + Prenol-45n teichoic acid-alanine substituted | cytosol | - | 321956.5.peg.1666 and 321956.5.peg.1667 and 321956.5.peg.1668 and 321956.5.peg.1669 | -
Polyglycerol-phosphate alpha-glucosyltransferase | Prenol-45n teichoic acid + 45 UDPglucose <-> 45 H+ + Prenol-45n teichoic acid-glucose substituted + 45 UDP | cytosol | - | 321956.5.peg.357 | -
glucosamine-1-phosphate N-acetyltransferase | Acetyl-CoA + D-Glucosamine 1-phosphate -> N-Acetyl-D-glucosamine 1-phosphate + CoA + H+ | cytosol | 2.3.1.157, 2.3.1.4 | 321956.5.peg.269 | -
glutamine synthetase (uaaAgld) | ATP + Ammonium + Undecaprenyl-diphospho-N-acetylmuramoyl-(N-acetylglucosamine)-L-alanyl-D-glutamyl-L-lysyl-D-alanyl-D-alanine -> ADP + H+ + phosphate + Undecaprenyl-diphospho-N-acetylmuramoyl-(N-acetylglucosamine)-L-alanyl-D-glutaminyl-L-lysyl-D-alanyl-D-alanine | cytosol | 6.3.1.2 | 321956.5.peg.1188 | -
Hexadecanoyl(palmitoyl)-glycerol-3-phosphate O-acyltransferase | Glycerol 3-phosphate + fa6coa,Iso-C16:0 CoA Isohexadecanoyl-CoA <-> 1-hexadecanoyl-sn-glycerol 3-phosphate + CoA | cytosol | - | 321956.5.peg.1122 and 321956.5.peg.780 | -
phosphoglucosamine mutase | D-Glucosamine 1-phosphate <-> D-Glucosamine 6-phosphate | cytosol | 5.4.2.10 | 321956.5.peg.520 | -
Stearoyl-glycerol-3-phosphate O-acyltransferase | Glycerol 3-phosphate + Stearoyl-CoA (n-C18:0CoA) -> 1-octadecanoyl-sn-glycerol 3-phosphate + CoA | cytosol | - | 321956.5.peg.1122 and 321956.5.peg.780 | -
Tetradecanoyl-CoA(myristoyl)-glycerol-3-phosphate O-acyltransferase | Glycerol 3-phosphate + Tetradecanoyl-CoA (n-C14:0CoA) <-> 1-tetradecanoyl-sn-glycerol 3-phosphate + CoA | cytosol | - | 321956.5.peg.1122 and 321956.5.peg.780 | -
DTDP-4-Dehydrorhamnose 3, 5-Epimerase | dTDP-4-dehydro-6-deoxy-alpha-D-glucose(2-) -> dTDP-4-dehydro-6-deoxy-L-mannose(2-) | cytosol | 5.1.3.13 | 321956.5.peg.1547 | -
myristoyl-lipoteichoic acid synthesis (n=24), linked, unsubstituted | 24 CDPglycerol + Diglucosyl-1,2 dimyristoylglycerol <-> 24 CMP + 24 H+ + Myristoyllipoteichoic acid (n=24), linked, unsubstituted | cytosol | - | 321956.5.peg.354 | -
Myristoyl-lipoteichoic acid synthesis n=24 linked glucose substituted | Myristoyllipoteichoic acid (n=24), linked, unsubstituted + 24 UDPglucose <-> 24 H+ + Myristoyllipoteichoic acid (n=24), linked, glucose substituted + 24 UDP | cytosol | - | 321956.5.peg.357 | -
Myristoyl-lipoteichoic acid synthesis n=24 unlinked D-alanine substituted | 24 D-alanine + 24 ATP + Myristoyllipoteichoic acid (n=24), linked, unsubstituted -> 24 AMP + 24 H2O + Myristoyllipoteichoic acid (n=24), linked, D-alanine substituted + 24 Diphosphate | cytosol | - | 321956.5.peg.1666 | -
myristoyl-lipoteichoic acid synthesis (n=24), linked, N-acetylglucosamine substituted | Myristoyllipoteichoic acid (n=24), linked, unsubstituted + 24 UDP-N-acetyl-alpha-D-glucosamine(2-) <-> 24 H+ + Myristoyllipoteichoic acid (n=24), linked, N-acetyl-D-glucosamine + 24 UDP | cytosol | - | 321956.5.peg.480 | -
palmitoyl-lipoteichoic acid synthesis (n=24), linked, unsubstituted | 24 CDPglycerol + Diglucosyl-1,2 dipalmitoylglycerol <-> 24 CMP + 24 H+ + Palmitoyllipoteichoic acid (n=24), linked, unsubstituted | cytosol | - | 321956.5.peg.354 | -
Palmitoyl-lipoteichoic acid synthesis n=24 linked glucose substituted | Palmitoyllipoteichoic acid (n=24), linked, unsubstituted + 24 UDPglucose <-> 24 H+ + Palmitoyllipoteichoic acid (n=24), linked, glucose substituted + 24 UDP | cytosol | - | 321956.5.peg.357 | -
Palmitoyl-lipoteichoic acid synthesis n=24 unlinked D-alanine substituted | 24 D-alanine + 24 ATP + Palmitoyllipoteichoic acid (n=24), linked, unsubstituted -> 24 AMP + 24 H2O + Palmitoyllipoteichoic acid (n=24), linked, D-alanine substituted + 24 Diphosphate | cytosol | - | 321956.5.peg.1666 | -
palmitoyl-lipoteichoic acid synthesis (n=24), linked, N-acetylglucosamine substituted | Palmitoyllipoteichoic acid (n=24), linked, unsubstituted + 24 UDP-N-acetyl-alpha-D-glucosamine(2-) <-> 24 H+ + Palmitoyllipoteichoic acid (n=24), linked, N-acetyl-D-glucosamine + 24 UDP | cytosol | - | 321956.5.peg.480 | -
stearoyl-lipoteichoic acid synthesis (n=24), linked, unsubstituted | 24 CDPglycerol + Diglucosyl-1,2 distearoylglycerol <-> 24 CMP + 24 H+ + Stearoyllipoteichoic acid (n=24), linked, unsubstituted | cytosol | - | 321956.5.peg.354 | -
Stearoyl-lipoteichoic acsd synthesis n=24 linked glucose substituted | Stearoyllipoteichoic acid (n=24), linked, unsubstituted + 24 UDPglucose <-> 24 H+ + Stearoyllipoteichoic acid (n=24), linked, glucose substituted + 24 UDP | cytosol | - | 321956.5.peg.357 | -
Stearoyl-lipoteichoic acid synthesis n=24 unlinked D-alanine substituted | 24 D-alanine + 24 ATP + Stearoyllipoteichoic acid (n=24), linked, unsubstituted -> 24 AMP + 24 H2O + 24 Diphosphate + Stearoyllipoteichoic acid (n=24), linked, D-alanine substituted | cytosol | - | 321956.5.peg.1666 | -
stearoyl-lipoteichoic acid synthesis (n=24), linked, N-acetylglucosamine substituted | Stearoyllipoteichoic acid (n=24), linked, unsubstituted + 24 UDP-N-acetyl-alpha-D-glucosamine(2-) <-> 24 H+ + Stearoyllipoteichoic acid (n=24), linked, N-acetyl-D-glucosamine + 24 UDP | cytosol | - | 321956.5.peg.480 | -
anteisopentadecanoyl-lipoteichoic acid synthesis (n=24), linked, unsubstituted | 24 CDPglycerol + Diglucosyl-1,2 dianteisopentadecanoylglycerol <-> Anteisopentadecanoyllipoteichoic acid (n=24), linked, unsubstituted + 24 CMP + 24 H+ | cytosol | - | 321956.5.peg.354 | -
Anteisopentadecanoyl-lipoteichoic acid synthesis n=24 linked glucose substituted | Anteisopentadecanoyllipoteichoic acid (n=24), linked, unsubstituted + 24 UDPglucose <-> Anteisopentadecanoyllipoteichoic acid (n=24), linked, glucose substituted + 24 H+ + 24 UDP | cytosol | - | 321956.5.peg.357 | -
Anteisopentadecanoyl-lipoteichoic acid synthesis n=24 unlinked D-alanine substituted | Anteisopentadecanoyllipoteichoic acid (n=24), linked, unsubstituted + 24 D-alanine + 24 ATP -> Anteisopentadecanoyllipoteichoic acid (n=24), linked, D-alanine substituted + 24 AMP + 24 H2O + 24 Diphosphate | cytosol | - | 321956.5.peg.1666 | -
anteisopentadecanoyl-lipoteichoic acid synthesis (n=24), linked, N-acetylglucosamine substituted | Anteisopentadecanoyllipoteichoic acid (n=24), linked, unsubstituted + 24 UDP-N-acetyl-alpha-D-glucosamine(2-) <-> Anteisopentadecanoyllipoteichoic acid (n=24), linked, N-acetyl-D-glucosamine + 24 H+ + 24 UDP | cytosol | - | 321956.5.peg.480 | -
anteisoheptadecanoyl-lipoteichoic acid synthesis (n=24), linked, unsubstituted | 24 CDPglycerol + Diglucosyl-1,2 dianteisoheptadecanoylglycerol <-> Anteisoheptadecanoyllipoteichoic acid (n=24), linked, unsubstituted + 24 CMP + 24 H+ | cytosol | - | 321956.5.peg.354 | -
Anteisoheptadecanoyl-lipoteichoic acid synthesis n=24 linked glucose substituted | Anteisoheptadecanoyllipoteichoic acid (n=24), linked, unsubstituted + 24 UDPglucose <-> Anteisoheptadecanoyllipoteichoic acid (n=24), linked, glucose substituted + 24 H+ + 24 UDP | cytosol | - | 321956.5.peg.357 | -
Anteisoheptadecanoyl-lipoteichoic acid synthesis n=24 unlinked D-alanine substituted | Anteisoheptadecanoyllipoteichoic acid (n=24), linked, unsubstituted + 24 D-alanine + 24 ATP -> Anteisoheptadecanoyllipoteichoic acid (n=24), linked, D-alanine substituted + 24 AMP + 24 H2O + 24 Diphosphate | cytosol | - | 321956.5.peg.1666 | -
anteisoheptadecanoyl-lipoteichoic acid synthesis (n=24), linked, N-acetylglucosamine substituted | Anteisoheptadecanoyllipoteichoic acid (n=24), linked, unsubstituted + 24 UDP-N-acetyl-alpha-D-glucosamine(2-) <-> Anteisoheptadecanoyllipoteichoic acid (n=24), linked, N-acetyl-D-glucosamine + 24 H+ + 24 UDP | cytosol | - | 321956.5.peg.480 | -
isotetradecanoyl-lipoteichoic acid synthesis (n=24), linked, unsubstituted | 24 CDPglycerol + Diglucosyl-1,2 diisotetradecanoylglycerol <-> 24 CMP + 24 H+ + Isotetradecanoyllipoteichoic acid (n=24), linked, unsubstituted | cytosol | - | 321956.5.peg.354 | -
Isotetradecanoyl-lipoteichoic acid synthesis n=24 linked glucose substituted | Isotetradecanoyllipoteichoic acid (n=24), linked, unsubstituted + 24 UDPglucose <-> 24 H+ + Isotetradecanoyllipoteichoic acid (n=24), linked, glucose substituted + 24 UDP | cytosol | - | 321956.5.peg.357 | -
Isotetradecanoyl-lipoteichoic acid synthesis n=24 unlinked D-alanine substituted | 24 D-alanine + 24 ATP + Isotetradecanoyllipoteichoic acid (n=24), linked, unsubstituted -> 24 AMP + 24 H2O + Isotetradecanoyllipoteichoic acid (n=24), linked, D-alanine substituted + 24 Diphosphate | cytosol | - | 321956.5.peg.1666 | -
isotetradecanoyl-lipoteichoic acid synthesis (n=24), linked, N-acetylglucosamine substituted | Isotetradecanoyllipoteichoic acid (n=24), linked, unsubstituted + 24 UDP-N-acetyl-alpha-D-glucosamine(2-) <-> 24 H+ + Isotetradecanoyllipoteichoic acid (n=24), linked, N-acetyl-D-glucosamine + 24 UDP | cytosol | - | 321956.5.peg.480 | -
isopentadecanoyl-lipoteichoic acid synthesis (n=24), linked, unsubstituted | 24 CDPglycerol + Diglucosyl-1,2 diisopentadecanoylglycerol <-> 24 CMP + 24 H+ + Isopentadecanoyllipoteichoic acid (n=24), linked, unsubstituted | cytosol | - | 321956.5.peg.354 | -
Isopentadecanoyl-lipoteichoic acid synthesis n=24 linked glucose substituted | Isopentadecanoyllipoteichoic acid (n=24), linked, unsubstituted + 24 UDPglucose <-> 24 H+ + Isopentadecanoyllipoteichoic acid (n=24), linked, glucose substituted + 24 UDP | cytosol | - | 321956.5.peg.357 | -
Isopentadecanoyl-lipoteichoic acid synthesis n=24 unlinked D-alanine substituted | 24 D-alanine + 24 ATP + Isopentadecanoyllipoteichoic acid (n=24), linked, unsubstituted -> 24 AMP + 24 H2O + Isopentadecanoyllipoteichoic acid (n=24), linked, D-alanine substituted + 24 Diphosphate | cytosol | - | 321956.5.peg.1666 | -
isopentadecanoyl-lipoteichoic acid synthesis (n=24), linked, N-acetylglucosamine substituted | Isopentadecanoyllipoteichoic acid (n=24), linked, unsubstituted + 24 UDP-N-acetyl-alpha-D-glucosamine(2-) <-> 24 H+ + Isopentadecanoyllipoteichoic acid (n=24), linked, N-acetyl-D-glucosamine + 24 UDP | cytosol | - | 321956.5.peg.480 | -
isohexadecanoyl-lipoteichoic acid synthesis (n=24), linked, unsubstituted | 24 CDPglycerol + Diglucosyl-1,2 diisohexadecanoylglycerol <-> 24 CMP + 24 H+ + Isohexadecanoyllipoteichoic acid (n=24), linked, unsubstituted | cytosol | - | 321956.5.peg.354 | -
Isohexadecanoyl-lipoteichoic acid synthesis n=24 linked glucose substituted | Isohexadecanoyllipoteichoic acid (n=24), linked, unsubstituted + 24 UDPglucose <-> 24 H+ + Isohexadecanoyllipoteichoic acid (n=24), linked, glucose substituted + 24 UDP | cytosol | - | 321956.5.peg.357 | -
Isohexadecanoyl-lipoteichoic acid synthesis n=24 unlinked D-alanine substituted | 24 D-alanine + 24 ATP + Isohexadecanoyllipoteichoic acid (n=24), linked, unsubstituted -> 24 AMP + 24 H2O + Isohexadecanoyllipoteichoic acid (n=24), linked, D-alanine substituted + 24 Diphosphate | cytosol | - | 321956.5.peg.1666 | -
isohexadecanoyl-lipoteichoic acid synthesis (n=24), linked, N-acetylglucosamine substituted | Isohexadecanoyllipoteichoic acid (n=24), linked, unsubstituted + 24 UDP-N-acetyl-alpha-D-glucosamine(2-) <-> 24 H+ + Isohexadecanoyllipoteichoic acid (n=24), linked, N-acetyl-D-glucosamine + 24 UDP | cytosol | - | 321956.5.peg.480 | -
isoheptadecanoyl-lipoteichoic acid synthesis (n=24), linked, unsubstituted | 24 CDPglycerol + Diglucosyl-1,2 diisoheptadecanoylglycerol <-> 24 CMP + 24 H+ + Isoheptadecanoyllipoteichoic acid (n=24), linked, unsubstituted | cytosol | - | 321956.5.peg.354 | -
Isoheptadecanoyl-lipoteichoic acid synthesis n=24 linked glucose substituted | Isoheptadecanoyllipoteichoic acid (n=24), linked, unsubstituted + 24 UDPglucose <-> 24 H+ + Isoheptadecanoyllipoteichoic acid (n=24), linked, glucose substituted + 24 UDP | cytosol | - | 321956.5.peg.357 | -
Isoheptadecanoyl-lipoteichoic acid synthesis n=24 unlinked D-alanine substituted | 24 D-alanine + 24 ATP + Isoheptadecanoyllipoteichoic acid (n=24), linked, unsubstituted -> 24 AMP + 24 H2O + Isoheptadecanoyllipoteichoic acid (n=24), linked, D-alanine substituted + 24 Diphosphate | cytosol | - | 321956.5.peg.1666 | -
isoheptadecanoyl-lipoteichoic acid synthesis (n=24), linked, N-acetylglucosamine substituted | Isoheptadecanoyllipoteichoic acid (n=24), linked, unsubstituted + 24 UDP-N-acetyl-alpha-D-glucosamine(2-) <-> 24 H+ + Isoheptadecanoyllipoteichoic acid (n=24), linked, N-acetyl-D-glucosamine + 24 UDP | cytosol | - | 321956.5.peg.480 | -
UDP-N-acetylenolpyruvoylglucosamine reductase | H+ + NADPH + UDP-N-acetyl-3-O-(1-carboxyvinyl)-D-glucosamine -> NADP+ + UDP-N-acetylmuramate | cytosol | 1.3.1.98 | 321956.5.peg.513 | -
UDP-N-acetylmuramoyl-L-alanine synthetase | L-alanine + ATP + UDP-N-acetylmuramate -> ADP + H+ + phosphate + UDP-N-acetylmuramoyl-L-alanine | cytosol | 6.3.2.8 | 321956.5.peg.1227 | -
UDP-N-acetylmuramoyl-L-alanyl-D-glutamate synthetase | ATP + D-Glutamate + UDP-N-acetylmuramoyl-L-alanine -> ADP + H+ + phosphate + UDP-N-acetylmuramoyl-L-alanyl-D-glutamate | cytosol | 6.3.2.9 | 321956.5.peg.603 | -
UDP-N-acetylmuramoyl-L-alanyl-D-glutamyl-meso-2,6-diaminopimelate synthetase | meso-2,6-Diaminoheptanedioate + ATP + UDP-N-acetylmuramoyl-L-alanyl-D-glutamate -> ADP + H+ + phosphate + UDP-N-acetylmuramoyl-L-alanyl-D-gamma-glutamyl-meso-2,6-diaminopimelate | cytosol | 6.3.2.13 | - | -
UDP-N-acetylmuramoyl-L-alanyl-D-glutamyl-meso-2,6-diaminopimeloyl-D-alanyl-D-alanine synthetase | D-Alanyl-D-alanine + ATP + UDP-N-acetylmuramoyl-L-alanyl-D-gamma-glutamyl-meso-2,6-diaminopimelate -> ADP + H+ + phosphate + UDP-N-acetylmuramoyl-L-alanyl-D-glutamyl-meso-2,6-diaminopimeloyl-D-alanyl-D-alanine | cytosol | 6.3.2.10 | 321956.5.peg.278 | -
phospho-N-acetylmuramoyl-pentapeptide-transferase (meso-2,6-diaminopimelate) | Undecaprenyl phosphate + UDP-N-acetylmuramoyl-L-alanyl-D-glutamyl-meso-2,6-diaminopimeloyl-D-alanyl-D-alanine -> Undecaprenyl-diphospho-N-acetylmuramoyl-L-alanyl-D-glutamyl-meso-2,6-diaminopimeloyl-D-alanyl-D-alanine + UMP | cytosol | 2.7.8.13 | 321956.5.peg.602 | -
UDP-N-acetylglucosamine-N-acetylmuramyl-(pentapeptide)pyrophosphoryl-undecaprenol N-acetylglucosamine transferase | UDP-N-acetyl-alpha-D-glucosamine(2-) + Undecaprenyl-diphospho-N-acetylmuramoyl-L-alanyl-D-glutamyl-meso-2,6-diaminopimeloyl-D-alanyl-D-alanine -> H+ + Undecaprenyl-diphospho-N-acetylmuramoyl-(N-acetylglucosamine)-L-ala-D-glu-meso-2,6-diaminopimeloyl-D-ala-D-ala + UDP | cytosol | 2.4.1.227 | 321956.5.peg.604 | -
glutamine synthetase (uaagmda) | ATP + Ammonium + Undecaprenyl-diphospho-N-acetylmuramoyl-(N-acetylglucosamine)-L-ala-D-glu-meso-2,6-diaminopimeloyl-D-ala-D-ala -> ADP + H+ + phosphate + Undecaprenyl-diphospho-N-acetylmuramoyl-(N-acetylglucosamine)-L-alanyl-D-glutaminyl-meso-2,6-diaminopimeloyl-D-alanyl-D-alanine | cytosol | 6.3.1.2 | 321956.5.peg.1188 | -
Peptidoglycan subunit synthesis | Peptidoglycan polymer (n-1 subunits) + H+ + Undecaprenyl-diphospho-N-acetylmuramoyl-(N-acetylglucosamine)-L-ala-D-glu-meso-2,6-diaminopimeloyl-D-ala-D-ala -> Peptidoglycan polymer (n subunits) + CO2 + Undecaprenyl diphosphate | cytosol | - | 321956.5.peg.1244 or 321956.5.peg.799 | -
undecaprenyl-diphosphatase | H2O + Undecaprenyl diphosphate -> H+ + phosphate + Undecaprenyl phosphate | cytosol | - | 321956.5.peg.466 | -
UDP-N-acetylglucosamine:undecaprenylphosphate N-acetylglucosamine -1-phosphate transferase | UDP-N-acetyl-alpha-D-glucosamine(2-) + Undecaprenyl phosphate -> UMP + Undecaprenyl diphospho N-acetyl-glucosamine | cytosol | - | 321956.5.peg.480 | -
phospho-N-acetylmuramoyl-pentapeptide-transferase (gamma-glutamate) | UDP-N-acetylmuramoyl-L-alanyl-gamma-D-glutamyl-L-lysyl-D-alanyl-D-alanine + Undecaprenyl phosphate -> Undecaprenyl-diphospho-N-acetylmuramoyl-L-alanyl-gamma-D-glutamyl-L-lysyl-D-alanyl-D-alanine + UMP | cytosol | 2.7.8.13 | 321956.5.peg.602 | -
UDP-N-acetylglucosamine-N-acetylmuramyl-(pentapeptide)pyrophosphoryl-undecaprenol N-acetylglucosamine transferase | Undecaprenyl-diphospho-N-acetylmuramoyl-L-alanyl-gamma-D-glutamyl-L-lysyl-D-alanyl-D-alanine + UDP-N-acetyl-alpha-D-glucosamine(2-) -> H+ + Undecaprenyl-diphospho-N-acetylmuramoyl-(N-acetylglucosamine)-L-alanyl-gamma-D-glutamyl-L-lysyl-D-alanyl-D-alanine + UDP | cytosol | 2.4.1.227 | 321956.5.peg.604 | -
glutamine synthetase (uaaGgla) | ATP + Ammonium + Undecaprenyl-diphospho-N-acetylmuramoyl-(N-acetylglucosamine)-L-alanyl-gamma-D-glutamyl-L-lysyl-D-alanyl-D-alanine -> ADP + H+ + phosphate + Undecaprenyl-diphospho-N-acetylmuramoyl-(N-acetylglucosamine)-L-alanyl-D-isoglutaminyl-L-lysyl-D-alanyl-D-alanine | cytosol | 6.3.1.2, 6.3.5.- | 321956.5.peg.1188 | -
Undecaprenyl diphosphate synthase | Farnesyl diphosphate + 8 Isopentenyl diphosphate -> 8 Diphosphate + Undecaprenyl diphosphate | cytosol | 2.5.1, 2.5.1.31, 2.5.1. | - | -